Glutamate metabolism in Shewanella sp. S8
Subsystem of Shewanella_sp_S8_bc8_testmultiplegenomes (TheMEMOLab/SalmonMicrobialGenomeAtlas_SMGA), a genome-scale metabolic model of Shewanella sp. S8. It holds 10 reactions and 22 genes.

1. glutamate racemase (GLUR), EC 5.1.1.3
   D-Glutamate <-> L-glutamate  (cytosol)
   Genes: Shewanella_sp._S8_bc8__testmultiplegenomes.RAST.CDS.636 or Shewanella_sp._S8_bc8__testmultiplegenomes.RAST.CDS.1833

2. L-Alanine Transaminase (ALATA_L), EC 2.6.1.2
   2-Oxoglutarate + L-alanine <-> L-glutamate + Pyruvate  (cytosol)
   Genes: Shewanella_sp._S8_bc8__testmultiplegenomes.RAST.CDS.3237

3. Glutamine Synthetase (GLNS), EC 6.3.1.2
   ATP + L-glutamate + Ammonium -> ADP + L-glutamine + H+ + phosphate  (cytosol)
   Genes: Shewanella_sp._S8_bc8__testmultiplegenomes.RAST.CDS.3235 or Shewanella_sp._S8_bc8__testmultiplegenomes.RAST.CDS.504

4. glutaminase (GLUN), EC 1.4.1.13, 1.4.7.1, 3.5.1.2
   L-glutamine + H2O -> L-glutamate + Ammonium  (cytosol)
   Genes: Shewanella_sp._S8_bc8__testmultiplegenomes.RAST.CDS.2250 or Shewanella_sp._S8_bc8__testmultiplegenomes.RAST.CDS.1880 or Shewanella_sp._S8_bc8__testmultiplegenomes.RAST.CDS.1879

5. Glutamate Decarboxylase (GLUDC), EC 4.1.1.15
   L-glutamate + H+ -> 4-Aminobutanoate + CO2  (cytosol)
   Genes: Shewanella_sp._S8_bc8__testmultiplegenomes.RAST.CDS.3751

6. glutamate dehydrogenase (NAD) (GLUDxi), EC 1.4.1.2, 1.4.1.3, 1.4.1.4
   L-glutamate + H2O + NAD+ -> 2-Oxoglutarate + H+ + NADH + Ammonium  (cytosol)
   Genes: Shewanella_sp._S8_bc8__testmultiplegenomes.RAST.CDS.2899

7. glutamate dehydrogenase (NADP) (GLUDy), EC 1.4.1.13, 1.4.1.3, 1.4.1.4
   L-glutamate + H2O + NADP+ <-> 2-Oxoglutarate + H+ + NADPH + Ammonium  (cytosol)
   Genes: (Shewanella_sp._S8_bc8__testmultiplegenomes.RAST.CDS.1200 or Shewanella_sp._S8_bc8__testmultiplegenomes.RAST.CDS.1689 or Shewanella_sp._S8_bc8__testmultiplegenomes.RAST.CDS.4116 or Shewanella_sp._S8_bc8__testmultiplegenomes.RAST.CDS.1201 or Shewanella_sp._S8_bc8__testmultiplegenomes.RAST.CDS.1102 or Shewanella_sp._S8_bc8__testmultiplegenomes.RAST.CDS.445 or Shewanella_sp._S8_bc8__testmultiplegenomes.RAST.CDS.546 or Shewanella_sp._S8_bc8__testmultiplegenomes.RAST.CDS.507 or Shewanella_sp._S8_bc8__testmultiplegenomes.RAST.CDS.2781 or Shewanella_sp._S8_bc8__testmultiplegenomes.RAST.CDS.3664) or Shewanella_sp._S8_bc8__testmultiplegenomes.RAST.CDS.4117

8. L-Glutamate:NADP+ oxidoreductase (transaminating) (GLUOX)
   2 L-glutamate + NADP+ <-> 2-Oxoglutarate + L-glutamine + H+ + NADPH  (cytosol)
   Genes: Shewanella_sp._S8_bc8__testmultiplegenomes.RAST.CDS.4117 and (Shewanella_sp._S8_bc8__testmultiplegenomes.RAST.CDS.1689 or Shewanella_sp._S8_bc8__testmultiplegenomes.RAST.CDS.1201 or Shewanella_sp._S8_bc8__testmultiplegenomes.RAST.CDS.4116 or Shewanella_sp._S8_bc8__testmultiplegenomes.RAST.CDS.1200 or Shewanella_sp._S8_bc8__testmultiplegenomes.RAST.CDS.507 or Shewanella_sp._S8_bc8__testmultiplegenomes.RAST.CDS.546 or Shewanella_sp._S8_bc8__testmultiplegenomes.RAST.CDS.3664 or Shewanella_sp._S8_bc8__testmultiplegenomes.RAST.CDS.2781 or Shewanella_sp._S8_bc8__testmultiplegenomes.RAST.CDS.445 or Shewanella_sp._S8_bc8__testmultiplegenomes.RAST.CDS.1102)

9. (S)-1-pyrroline-5-carboxylate:NADP+ oxidoreductase (P5CDy)
   1-Pyrroline-5-carboxylate + 2 H2O + NADP+ <-> L-glutamate + H+ + NADPH  (cytosol)
   Genes: Shewanella_sp._S8_bc8__testmultiplegenomes.RAST.CDS.1724

10. 1-pyrroline-5-carboxylate dehydrogenase (PUTA3), EC 1.2.1.88, 1.5.1.12
   L-Glutamate 5-semialdehyde + H2O + NAD+ -> L-glutamate + 2 H+ + NADH  (cytosol)
   Genes: Shewanella_sp._S8_bc8__testmultiplegenomes.RAST.CDS.1724

Genes: Shewanella_sp._S8_bc8__testmultiplegenomes.RAST.CDS.3237, Shewanella_sp._S8_bc8__testmultiplegenomes.RAST.CDS.3235, Shewanella_sp._S8_bc8__testmultiplegenomes.RAST.CDS.504, Shewanella_sp._S8_bc8__testmultiplegenomes.RAST.CDS.3751, Shewanella_sp._S8_bc8__testmultiplegenomes.RAST.CDS.2899, Shewanella_sp._S8_bc8__testmultiplegenomes.RAST.CDS.1200, Shewanella_sp._S8_bc8__testmultiplegenomes.RAST.CDS.1689, Shewanella_sp._S8_bc8__testmultiplegenomes.RAST.CDS.4116, Shewanella_sp._S8_bc8__testmultiplegenomes.RAST.CDS.1201, Shewanella_sp._S8_bc8__testmultiplegenomes.RAST.CDS.1102, Shewanella_sp._S8_bc8__testmultiplegenomes.RAST.CDS.445, Shewanella_sp._S8_bc8__testmultiplegenomes.RAST.CDS.546, Shewanella_sp._S8_bc8__testmultiplegenomes.RAST.CDS.507, Shewanella_sp._S8_bc8__testmultiplegenomes.RAST.CDS.2781, Shewanella_sp._S8_bc8__testmultiplegenomes.RAST.CDS.3664, Shewanella_sp._S8_bc8__testmultiplegenomes.RAST.CDS.4117, Shewanella_sp._S8_bc8__testmultiplegenomes.RAST.CDS.2250, Shewanella_sp._S8_bc8__testmultiplegenomes.RAST.CDS.1880, Shewanella_sp._S8_bc8__testmultiplegenomes.RAST.CDS.1879, Shewanella_sp._S8_bc8__testmultiplegenomes.RAST.CDS.636, Shewanella_sp._S8_bc8__testmultiplegenomes.RAST.CDS.1833, Shewanella_sp._S8_bc8__testmultiplegenomes.RAST.CDS.1724